One subsystem of AGORA2 Lactobacillus gasseri 224 1, a genome-scale metabolic model of Lactobacillus gasseri 224 1, version 2.01: 3 reactions and 4 genes.
Reactions are grouped by the subsystem they have in other AGORA2 strains.

- L-arabinitol + NADP+ ⇌ L-arabinose + H+ + NADPH in the cytoplasm. L-arabinitol:NADP oxidoreductase (EC 1.1.1.21), encoded by HMPREF9209_RS09680 or HMPREF9209_RS02270.
- L-Ribulose 5-phosphate ⇌ L-Xylulose 5-phosphate in the cytoplasm. L-ribulose-5-phosphate 3-epimerase, encoded by 679196.3.206_38.peg.
- L-Ribulose 5-phosphate ⇌ D-xylulose 5-phosphate(2-) in the cytoplasm. L-ribulose-phosphate 4-epimerase (EC 5.1.3.4), encoded by HMPREF9209_RS04760.

Subsystem: Pentose and glucuronate interconversions